A KEGG organism pathway
Organism: Campylobacter coli CVM N29710 (Prokaryotes > Bacteria > Campylobacterota > Campylobacter)
Genes are placed on KEGG's reference pathway by orthology. The organism may not use every step.

Reaction sequence 1 (genes listed for only part of it):
(1) Glycerone phosphate <=> D-Glyceraldehyde 3-phosphate. D-Glyceraldehyde 3-phosphate <=> Glycerone phosphate (R01015, EC 5.3.1.1). Catalysed by triosephosphate isomerase (TIM): tpiA (G157_01840).
(2) D-Glyceraldehyde 3-phosphate <=> 3-Phospho-D-glyceroyl phosphate. Reaction R01061 or R01063. No gene is listed for this step.
(3) 3-Phospho-D-glyceroyl phosphate <=> 3-Phospho-D-glycerate. ATP + 3-Phospho-D-glycerate <=> ADP + 3-Phospho-D-glyceroyl phosphate (R01512, EC 2.7.2.3). Catalysed by phosphoglycerate kinase: pgk (G157_01835).
(4) 3-Phospho-D-glycerate <=> 2-Phospho-D-glycerate. 2-Phospho-D-glycerate <=> 3-Phospho-D-glycerate (R01518, EC 5.4.2.12). Catalysed by 2,3-bisphosphoglycerate-independent phosphoglycerate mutase: G157_06475.
(5) 2-Phospho-D-glycerate <=> Phosphoenolpyruvate. 2-Phospho-D-glycerate <=> Phosphoenolpyruvate + H2O (R00658, EC 4.2.1.11). Catalysed by enolase 1/2/3: eno (G157_08235).
(6) Phosphoenolpyruvate => Pyruvate. ATP + Pyruvate <=> ADP + Phosphoenolpyruvate (R00200, EC 2.7.1.40). Catalysed by pyruvate kinase: G157_06680.

Reaction sequence 2 (genes listed for only part of it):
(1) D-Fructose 6-phosphate + D-Glyceraldehyde 3-phosphate <=> D-Erythrose 4-phosphate + D-Xylulose 5-phosphate (R01067, EC 2.2.1.1). Catalysed by transketolase: G157_00550.
(2) D-Erythrose 4-phosphate + D-Fructose 6-phosphate <=> Sedoheptulose 7-phosphate + D-Glyceraldehyde 3-phosphate. Sedoheptulose 7-phosphate + D-Glyceraldehyde 3-phosphate <=> D-Erythrose 4-phosphate + D-Fructose 6-phosphate (R08575, EC 2.2.1.2). Catalysed by transaldolase: G157_07295.
(3) Sedoheptulose 7-phosphate + D-Glyceraldehyde 3-phosphate <=> D-Ribose 5-phosphate + D-Xylulose 5-phosphate (R01641, EC 2.2.1.1). Catalysed by transketolase: G157_00550.
(4) D-Xylulose 5-phosphate <=> D-Ribulose 5-phosphate. D-Ribulose 5-phosphate <=> D-Xylulose 5-phosphate (R01529, EC 5.1.3.1). Catalysed by ribulose-phosphate 3-epimerase: G157_06390.
(5) D-Ribulose 5-phosphate <=> D-Ribose 5-phosphate. Reaction R01056. No gene is listed for this step.

Reaction sequence 3:
(1) 3-Phospho-D-glycerate => 3-Phosphonooxypyruvate. 3-Phospho-D-glycerate + NAD+ <=> 3-Phosphonooxypyruvate + NADH + H+ (R01513, EC 1.1.1.95). Catalysed by D-3-phosphoglycerate dehydrogenase / 2-oxoglutarate reductase: G157_04330.
(2) 3-Phosphonooxypyruvate => O-Phospho-L-serine. O-Phospho-L-serine + 2-Oxoglutarate <=> 3-Phosphonooxypyruvate + L-Glutamate (R04173, EC 2.6.1.52). Catalysed by phosphoserine aminotransferase: G157_07000.
(3) O-Phospho-L-serine => L-Serine. O-Phospho-L-serine + H2O <=> L-Serine + Orthophosphate (R00582, EC 3.1.3.3). Catalysed by phosphoserine phosphatase: G157_07290.

Reaction sequence 4:
(1) Oxaloacetate + Acetyl-CoA <=> Citrate. Citrate + CoA <=> Acetyl-CoA + H2O + Oxaloacetate (R00351, EC 2.3.3.1, 2.3.3.5). Catalysed by citrate synthase: G157_08270; 2-methylcitrate synthase: G157_07340.
(2) Citrate => Isocitrate. Citrate <=> cis-Aconitate + H2O (R01325, EC 4.2.1.3). Catalysed by aconitate hydratase 2 / 2-methylisocitrate dehydratase: G157_04735. Then: Isocitrate <=> cis-Aconitate + H2O (R01900, EC 4.2.1.3). Catalysed by aconitate hydratase 2 / 2-methylisocitrate dehydratase: G157_04735. Alternatively: Citrate <=> Isocitrate (R01324, EC 4.2.1.3). Catalysed by aconitate hydratase 2 / 2-methylisocitrate dehydratase: G157_04735.
(3) Isocitrate => 2-Oxoglutarate. Isocitrate + NADP+ <=> Oxalosuccinate + NADPH + H+ (R01899, EC 1.1.1.42). Catalysed by isocitrate dehydrogenase: G157_06010. Then: Oxalosuccinate <=> 2-Oxoglutarate + CO2 (R00268, EC 1.1.1.42). Catalysed by isocitrate dehydrogenase: G157_06010. Alternatively: Isocitrate + NADP+ <=> 2-Oxoglutarate + CO2 + NADPH + H+ (R00267, EC 1.1.1.42). Catalysed by isocitrate dehydrogenase: G157_06010.

Reaction sequence 5:
(1) L-Serine => O-Acetyl-L-serine. L-Serine + Acetyl-CoA <=> O-Acetyl-L-serine + CoA (R00586, EC 2.3.1.30). Catalysed by serine O-acetyltransferase: G157_05105.
(2) O-Acetyl-L-serine + Hydrogen sulfide => L-Cysteine. O-Acetyl-L-serine + Hydrogen sulfide <=> L-Cysteine + Acetate (R00897, EC 2.5.1.47). Catalysed by cysteine synthase: G157_04230.

Reaction sequence 6:
(1) Acetyl-CoA <=> Acetyl phosphate. Acetyl-CoA + Orthophosphate <=> CoA + Acetyl phosphate (R00230, EC 2.3.1.8). Catalysed by phosphate acetyltransferase: G157_05395.
(2) Acetyl phosphate <=> Acetate. ATP + Acetate <=> ADP + Acetyl phosphate (R00315, EC 2.7.2.1). Catalysed by acetate kinase: G157_05390.

Reaction sequence 7 (genes listed for only part of it):
(1) CO2 + D-Ribulose 1,5-bisphosphate => 3-Phospho-D-glycerate. Reaction R00024. No gene is listed for this step.
(2) 3-Phospho-D-glycerate <=> 3-Phospho-D-glyceroyl phosphate. Reaction R01512 (pgk), as in step 3 of reaction sequence 1.
(3) 3-Phospho-D-glyceroyl phosphate <=> D-Glyceraldehyde 3-phosphate. Reaction R01061 or R01063. No gene is listed for this step.
(4) D-Glyceraldehyde 3-phosphate <=> Glycerone phosphate. Reaction R01015 (tpiA), as in step 1 of reaction sequence 1.
(5) D-Glyceraldehyde 3-phosphate + Glycerone phosphate <=> D-Fructose 1,6-bisphosphate. D-Fructose 1,6-bisphosphate <=> Glycerone phosphate + D-Glyceraldehyde 3-phosphate (R01068, EC 4.1.2.13). Catalysed by fructose-bisphosphate aldolase, class II: G157_02530.
(6) D-Fructose 1,6-bisphosphate => D-Fructose 6-phosphate. D-Fructose 1,6-bisphosphate + H2O <=> D-Fructose 6-phosphate + Orthophosphate (R00762, EC 3.1.3.11). Catalysed by fructose-1,6-bisphosphatase I: G157_04715.
(7) D-Fructose 6-phosphate + D-Glyceraldehyde 3-phosphate <=> D-Erythrose 4-phosphate + D-Xylulose 5-phosphate. Reaction R01067 (G157_00550), as in step 1 of reaction sequence 2.
(8) D-Erythrose 4-phosphate + Glycerone phosphate => Sedoheptulose 1,7-bisphosphate. Sedoheptulose 1,7-bisphosphate <=> Glycerone phosphate + D-Erythrose 4-phosphate (R01829, EC 4.1.2.13). Catalysed by fructose-bisphosphate aldolase, class II: G157_02530.
(9) From the product of step 7: D-Erythrose 4-phosphate + D-Fructose 6-phosphate <=> Sedoheptulose 7-phosphate + D-Glyceraldehyde 3-phosphate. Reaction R08575 (G157_07295), as in step 2 of reaction sequence 2.
(10) From the product of step 8: Sedoheptulose 1,7-bisphosphate => Sedoheptulose 7-phosphate. Reaction R01845. No gene is listed for this step.
(11) Sedoheptulose 7-phosphate + D-Glyceraldehyde 3-phosphate <=> D-Ribose 5-phosphate + D-Xylulose 5-phosphate. Reaction R01641 (G157_00550), as in step 3 of reaction sequence 2.
(12) D-Ribose 5-phosphate <=> D-Ribulose 5-phosphate. Reaction R01056. No gene is listed for this step.
(13) From the product of step 11: D-Xylulose 5-phosphate <=> D-Ribulose 5-phosphate. Reaction R01529 (G157_06390), as in step 4 of reaction sequence 2.
(14) D-Ribulose 5-phosphate => D-Ribulose 1,5-bisphosphate. Reaction R01523. No gene is listed for this step.

Reaction sequence 8 (genes listed for only part of it):
(1) Acetyl-CoA + Oxaloacetate <=> Citrate. Reaction R00351 (G157_08270, G157_07340), as in step 1 of reaction sequence 4.
(2) Citrate => Isocitrate. Reaction R01325 (G157_04735), as in step 2 of reaction sequence 4. Then: Reaction R01900 (G157_04735), as in step 2 of reaction sequence 4. Alternatively: Reaction R01324 (G157_04735), as in step 2 of reaction sequence 4.
(3) Isocitrate => 2-Oxoglutarate. Reaction R01899 (G157_06010), as in step 3 of reaction sequence 4. Then: Reaction R00268 (G157_06010), as in step 3 of reaction sequence 4. Alternatively: Reaction R00267 (G157_06010), as in step 3 of reaction sequence 4.
(4) 2-Oxoglutarate + Enzyme N6-(lipoyl)lysine => [Dihydrolipoyllysine-residue succinyltransferase] S-succinyldihydrolipoyllysine. Reaction R00621 then R03316 or R01700. No gene is listed for this step.
(5) [Dihydrolipoyllysine-residue succinyltransferase] S-succinyldihydrolipoyllysine => Succinyl-CoA + Enzyme N6-(dihydrolipoyl)lysine. Reaction R02570. No gene is listed for this step.
(6) Enzyme N6-(dihydrolipoyl)lysine => Enzyme N6-(lipoyl)lysine. Reaction R07618. No gene is listed for this step.
* Alternative to steps 4-5: 2-Oxoglutarate <=> Succinyl-CoA. 2 Reduced ferredoxin + Succinyl-CoA + CO2 + 2 H+ <=> 2 Oxidized ferredoxin + 2-Oxoglutarate + CoA (R01197, EC 1.2.7.11, 1.2.7.3). Catalysed by 2-oxoglutarate/2-oxoacid ferredoxin oxidoreductase subunit alpha: oorA (G157_05985); 2-oxoglutarate/2-oxoacid ferredoxin oxidoreductase subunit beta: oorB (G157_05980); 2-oxoglutarate ferredoxin oxidoreductase subunit delta: oorD (G157_05990); 2-oxoglutarate ferredoxin oxidoreductase subunit gamma: oorC (G157_05975).
(7) Succinyl-CoA <=> Succinate. ATP + Succinate + CoA <=> ADP + Orthophosphate + Succinyl-CoA (R00405, EC 6.2.1.5). Catalysed by succinyl-CoA synthetase alpha subunit: G157_05995; succinyl-CoA synthetase beta subunit: sucC (G157_06000).
(8) Succinate <=> Fumarate. Reaction R02164. No gene is listed for this step.
(9) Fumarate <=> (S)-Malate. (S)-Malate <=> Fumarate + H2O (R01082, EC 4.2.1.2). Catalysed by fumarate hydratase, class II: fumC (G157_02005).
(10) (S)-Malate => Oxaloacetate. (S)-Malate + NAD+ <=> Oxaloacetate + NADH + H+ (R00342, EC 1.1.1.37). Catalysed by malate dehydrogenase: G157_06005. Alternatively: (S)-Malate + Quinone <=> Oxaloacetate + Hydroquinone (R00361, EC 1.1.5.4). Catalysed by malate dehydrogenase (quinone): G157_06675.

Reaction sequence 9 (genes listed for only part of it):
(1) Acetyl-CoA <=> Pyruvate. 2 Reduced ferredoxin + Acetyl-CoA + CO2 + 2 H+ <=> 2 Oxidized ferredoxin + Pyruvate + CoA (R01196, EC 1.2.7.1, 1.2.7.11). Catalysed by 2-oxoglutarate/2-oxoacid ferredoxin oxidoreductase subunit alpha: oorA; 2-oxoglutarate/2-oxoacid ferredoxin oxidoreductase subunit beta: oorB; pyruvate-ferredoxin/flavodoxin oxidoreductase: G157_01510. Alternatively: Pyruvate + CoA + Oxidized flavodoxin <=> Acetyl-CoA + CO2 + Reduced flavodoxin (R10866, EC 1.2.8.1). Catalysed by pyruvate-ferredoxin/flavodoxin oxidoreductase: G157_01510.
(2) Pyruvate => Phosphoenolpyruvate. Reaction R00199 or R00206. No gene is listed for this step.
(3) Phosphoenolpyruvate => Oxaloacetate. Reaction R00345. No gene is listed for this step.
* Alternative to steps 2-3: Pyruvate => Oxaloacetate. ATP + Pyruvate + HCO3- <=> ADP + Orthophosphate + Oxaloacetate (R00344, EC 6.4.1.1). Catalysed by pyruvate carboxylase subunit A: G157_03790; pyruvate carboxylase subunit B: G157_04125.
(4) Oxaloacetate <=> (S)-Malate. Reaction R00342 (G157_06005), as in step 10 of reaction sequence 8.
(5) (S)-Malate <=> Fumarate. Reaction R01082 (fumC), as in step 9 of reaction sequence 8.
(6) Fumarate <=> Succinate. Reaction R02164 or R00402. No gene is listed for this step.
(7) Succinate <=> Succinyl-CoA. Reaction R00405 (G157_05995, sucC), as in step 7 of reaction sequence 8.
(8) Succinyl-CoA <=> 2-Oxoglutarate. Reaction R01197 (oorA, oorB, oorD, oorC), as in the alternative to steps 4-5 of reaction sequence 8.
(9) 2-Oxoglutarate <=> Isocitrate. Reaction R00267 (G157_06010), as in step 3 of reaction sequence 4.
(10) Isocitrate => cis-Aconitate. Reaction R01900 (G157_04735), as in step 2 of reaction sequence 4.
(11) cis-Aconitate => Citrate. Reaction R01325 (G157_04735), as in step 2 of reaction sequence 4.
(12) Citrate => (3S)-Citryl-CoA. Reaction R01322. No gene is listed for this step.
(13) (3S)-Citryl-CoA => Oxaloacetate + Acetyl-CoA. Reaction R00354. No gene is listed for this step.

Reaction sequence 10 (genes listed for only part of it):
(1) Oxaloacetate + Propanoyl-CoA <=> 2-Methylcitrate. 2-Methylcitrate + CoA <=> Propanoyl-CoA + Oxaloacetate + H2O (R00931, EC 2.3.3.5). Catalysed by 2-methylcitrate synthase: G157_07340.
(2) 2-Methylcitrate => 2-Methyl-trans-aconitate. Reaction R11263. No gene is listed for this step.
(3) 2-Methyl-trans-aconitate => (Z)-But-2-ene-1,2,3-tricarboxylate. Reaction R11264. No gene is listed for this step.
* Alternative to steps 2-3: 2-Methylcitrate => (Z)-But-2-ene-1,2,3-tricarboxylate. 2-Methylcitrate <=> (Z)-But-2-ene-1,2,3-tricarboxylate + H2O (R04424, EC 4.2.1.79). Catalysed by 2-methylcitrate dehydratase: prpD (G157_07335).
(4) (Z)-But-2-ene-1,2,3-tricarboxylate <=> (2S,3R)-3-Hydroxybutane-1,2,3-tricarboxylate. (2S,3R)-3-Hydroxybutane-1,2,3-tricarboxylate <=> (Z)-But-2-ene-1,2,3-tricarboxylate + H2O (R04425, EC 4.2.1.99). Catalysed by aconitate hydratase 2 / 2-methylisocitrate dehydratase: G157_04735.
(5) (2S,3R)-3-Hydroxybutane-1,2,3-tricarboxylate <=> Succinate. (2S,3R)-3-Hydroxybutane-1,2,3-tricarboxylate <=> Pyruvate + Succinate (R00409, EC 4.1.3.30). Catalysed by methylisocitrate lyase: prpB (G157_07345).
(6) Succinate <=> Fumarate. Reaction R02164. No gene is listed for this step.
(7) Fumarate <=> (S)-Malate. Reaction R01082 (fumC), as in step 9 of reaction sequence 8.
(8) (S)-Malate => Oxaloacetate. Reaction R00342 (G157_06005), as in step 10 of reaction sequence 8. Alternatively: Reaction R00361 (G157_06675), as in step 10 of reaction sequence 8.

Further reactions:
* Acetyl-CoA => Malonyl-CoA. ATP + Acetyl-CoA + HCO3- <=> ADP + Orthophosphate + Malonyl-CoA (R00742, EC 6.4.1.2). Catalysed by acetyl-CoA carboxylase, biotin carboxylase subunit: G157_02370; acetyl-CoA carboxylase carboxyl transferase subunit alpha: G157_06445; acetyl-CoA carboxylase carboxyl transferase subunit beta: G157_08050; acetyl-CoA carboxylase biotin carboxyl carrier protein: G157_02365.
* alpha-D-Glucose 6-phosphate <=> D-Fructose 6-phosphate (R13199, EC 5.3.1.9). Catalysed by glucose-6-phosphate isomerase: G157_01220.
* Hydrogen peroxide => Oxygen. 2 Hydrogen peroxide <=> Oxygen + 2 H2O (R00009, EC 1.11.1.6). Catalysed by catalase: G157_01090, G157_01900.
* Glycine => L-Serine. 5,10-Methylenetetrahydrofolate + Glycine + H2O <=> Tetrahydrofolate + L-Serine (R00945, EC 2.1.2.1). Catalysed by glycine hydroxymethyltransferase: G157_06630.
* Acetate => Acetyl-CoA. ATP + Acetate + CoA <=> AMP + Diphosphate + Acetyl-CoA (R00235, EC 6.2.1.1). Catalysed by acetyl-CoA synthetase: G157_01210.
* 10-Formyltetrahydrofolate => 5,10-Methenyltetrahydrofolate. 5,10-Methenyltetrahydrofolate + H2O <=> 10-Formyltetrahydrofolate + H+ (R01655, EC 3.5.4.9). Catalysed by methylenetetrahydrofolate dehydrogenase (NADP+) / methenyltetrahydrofolate cyclohydrolase: G157_04640.
* 5,10-Methenyltetrahydrofolate => 5,10-Methylenetetrahydrofolate. 5,10-Methylenetetrahydrofolate + NADP+ <=> 5,10-Methenyltetrahydrofolate + NADPH (R01220, EC 1.5.1.5). Catalysed by methylenetetrahydrofolate dehydrogenase (NADP+) / methenyltetrahydrofolate cyclohydrolase: G157_04640.
* 5,10-Methylenetetrahydrofolate => 5-Methyltetrahydrofolate. 5-Methyltetrahydrofolate + NAD+ <=> 5,10-Methylenetetrahydrofolate + NADH + H+ (R07168, EC 1.5.1.54). Catalysed by methylenetetrahydrofolate reductase (NADH): G157_02920.
* Oxaloacetate => Phosphoenolpyruvate. ATP + Oxaloacetate <=> ADP + Phosphoenolpyruvate + CO2 (R00341, EC 4.1.1.49). Catalysed by phosphoenolpyruvate carboxykinase (ATP): G157_04130.
* (S)-Malate <=> Pyruvate + CO2. (S)-Malate + NADP+ <=> Pyruvate + CO2 + NADPH + H+ (R00216, EC 1.1.1.40). Catalysed by malate dehydrogenase (oxaloacetate-decarboxylating)(NADP+): G157_02385.
* D-Ribose 5-phosphate <=> 5-Phospho-alpha-D-ribose 1-diphosphate. ATP + D-Ribose 5-phosphate <=> AMP + 5-Phospho-alpha-D-ribose 1-diphosphate (R01049, EC 2.7.6.1). Catalysed by ribose-phosphate pyrophosphokinase: G157_04200.
* alpha-D-Glucose 6-phosphate <=> beta-D-Fructose 6-phosphate (R02740, EC 5.3.1.9). Catalysed by glucose-6-phosphate isomerase: G157_01220.
* L-Serine => Ammonia + Pyruvate. L-Serine <=> Pyruvate + Ammonia (R00220, EC 4.3.1.17, 4.3.1.19). Catalysed by L-serine dehydratase: G157_00685; threonine dehydratase: G157_04770.
* Formate => CO2. Formate + NAD+ <=> H+ + CO2 + NADH (R00519, EC 1.17.1.9). Catalysed by formate dehydrogenase major subunit: G157_01325, G157_01330; formate dehydrogenase iron-sulfur subunit: G157_01335.

The pathway described above: Carbon metabolism - Campylobacter coli CVM N29710
KEGG pathway ccc01200
Class: Pathway map

Carbon metabolism is the most basic aspect of life. This map presents an overall view of central carbon metabolism, where the number of carbons is shown for each compound denoted by a circle, excluding a cofactor (CoA, CoM, THF, or THMPT) that is replaced by an asterisk. The map contains carbon utilization pathways of glycolysis (map00010), pentose phosphate pathway (map00030), and citrate cycle (map00020), and six known carbon fixation pathways (map00710 and map00720) as well as some pathways of methane metabolism (map00680). The six carbon fixation pathways are: (1) reductive pentose phosphate cycle (Calvin cycle) in plants and cyanobacteria that perform oxygenic photosynthesis, (2) reductive citrate cycle in photosynthetic green sulfur bacteria and some chemolithoautotrophs, (3) 3-hydroxypropionate bi-cycle in photosynthetic green nonsulfur bacteria, two variants of 4-hydroxybutyrate pathways in Crenarchaeota called (4) hydroxypropionate-hydroxybutyrate cycle and (5) dicarboxylate-hydroxybutyrate cycle, and (6) reductive acetyl-CoA pathway in methanogenic bacteria.

Modules complete in this genome:
* Serine biosynthesis, glycerate-3P => serine (M00020)
* Cysteine biosynthesis, serine => cysteine (M00021)
* Citrate cycle, first carbon oxidation, oxaloacetate => 2-oxoglutarate (M00010)
* Glycolysis, core module involving three-carbon compounds (M00002)
* PRPP biosynthesis, ribose-5P => PRPP (M00005)
* Pentose phosphate pathway, non-oxidative phase, fructose-6P => ribose-5P (M00007)
* Phosphate acetyltransferase-acetate kinase pathway, acetyl-CoA => acetate (M00579)
* Pyruvate oxidation, pyruvate => acetyl-CoA (M00307)
